Glycerophospholipid metabolism in Lactiplantibacillus plantarum
Subsystem of Lactobacillus plantarum strain FlyG20.1.4 (Tjmoutinho/Lactobacillus), a genome-scale metabolic model of Lactiplantibacillus plantarum. It holds 10 reactions and 10 genes.
The model file names no subsystems; reactions are grouped by the subsystem or pathway that their identifiers have in BiGG, VMH, KEGG or MetaCyc, so a group may be only a fragment of its pathway.

1. sn-Glycero-3-phosphocholine glycerophosphohydrolase, EC 3.1.4.2, 3.1.4.46
   H2O + Glycerophosphocholine -> H+ + Glycerol-3-phosphate + Choline  (cytosol)
   Genes: 1590_._608_._peg_._3207 or 1590_._608_._peg_._462 or 1590_._608_._peg_._511

2. sn-Glycerol-3-phosphate:oxygen 2-oxidoreductase, EC 1.1.3.21
   O2 + Glycerol-3-phosphate -> H2O2 + Glycerone-phosphate  (cytosol)
   Genes: 1590_._608_._peg_._1928

3. sn-Glycerol-3-phosphate:NADP+ 2-oxidoreductase, EC 1.1.1.94
   NADP + Glycerol-3-phosphate <-> NADPH + H+ + Glycerone-phosphate  (cytosol)
   Genes: 1590_._608_._peg_._1440 or 1590_._608_._peg_._1440

4. sn-Glycerol-3-phosphate:NAD+ 2-oxidoreductase, EC 1.1.1.8, 1.1.1.94
   NAD + Glycerol-3-phosphate <-> NADH + H+ + Glycerone-phosphate  (cytosol)
   Genes: 1590_._608_._peg_._1440 or 1590_._608_._peg_._1440

5. Acyl-CoA:glycerone-phosphate O-acyltransferase, EC 2.3.1.42
   Glycerone-phosphate + Acyl-CoA <-> CoA + Acylglycerone phosphate  (cytosol)
   Genes: 1590_._608_._peg_._3246

6. sn-Glycero-3-phosphoethanolamine glycerophosphohydrolase, EC 3.1.4.2, 3.1.4.46
   H2O + Glycerophosphoethanolamine <-> H+ + Glycerol-3-phosphate + Aminoethanol  (cytosol)
   Genes: 1590_._608_._peg_._3207 or 1590_._608_._peg_._462 or 1590_._608_._peg_._511

7. CTP:sn-glycerol-3-phosphate cytidylyltransferase, EC 2.7.7.39
   CTP + Glycerol-3-phosphate <-> PPi + CDPglycerol  (cytosol)
   Genes: 1590_._608_._peg_._911

8. ethanolamine ammonia-lyase (acetaldehyde-forming), EC 4.3.1.7
   Aminoethanol <-> NH3 + Acetaldehyde  (cytosol)
   Genes: 1590_._608_._peg_._2423

9. ATP:choline phosphotransferase, EC 2.7.1.32
   ATP + Choline <-> ADP + H+ + Phosphocholine  (cytosol)
   Genes: 1590_._608_._peg_._312

10. CTP:ethanolamine-phosphate cytidylyltransferase, EC 2.7.7.14
   CTP + Phosphoethanolamine <-> PPi + CDPethanolamine  (cytosol)
   Genes: 1590_._608_._peg_._659